Peptide metabolism in Clostridium spiroforme DSM 1552
Subsystem of AGORA 1.03 Clostridium spiroforme DSM 1552, a genome-scale metabolic model of Clostridium spiroforme DSM 1552. It holds 18 reactions and 3 genes.

1. Hydrolysis of L-alanyl-L-aspartate (ALAASP1c)
   L-alanyl-L-aspartate + H2O ⇌ L-alanine + L-aspartate(1-)  (cytosol)
   Genes: 428126.7.peg.1444 or 428126.7.peg.2288 or 428126.7.peg.92

2. Hydrolysis of L-alanyl-L-glutamine (ALAGLN1c)
   L-alanyl-L-glutamine + H2O ⇌ L-alanine + L-glutamine  (cytosol)
   Genes: 428126.7.peg.1444 or 428126.7.peg.2288 or 428126.7.peg.92

3. Hydrolysis of L-alanyl-L-glutamate (ALAGLU1c)
   L-alanyl-L-glutamate + H2O ⇌ L-alanine + L-glutamate(1-)  (cytosol)
   Genes: 428126.7.peg.1444 or 428126.7.peg.2288 or 428126.7.peg.92

4. Hydrolysis of L-alanylglycine (ALAGLY1c)
   L-alanylglycine + H2O ⇌ L-alanine + Glycine  (cytosol)
   Genes: 428126.7.peg.1444 or 428126.7.peg.2288 or 428126.7.peg.92

5. Hydrolysis of L-alanyl-L-histidine (ALAHIS1c)
   L-alanyl-L-histidine + H2O ⇌ L-alanine + L-histidine  (cytosol)
   Genes: 428126.7.peg.1444 or 428126.7.peg.2288 or 428126.7.peg.92

6. Hydrolysis of L-alanyl-L-leucine (ALALEU1c)
   L-alanyl-L-leucine + H2O ⇌ L-alanine + L-leucine  (cytosol)
   Genes: 428126.7.peg.1444 or 428126.7.peg.2288 or 428126.7.peg.92

7. Hydrolysis of L-alanyl-L-threonine (ALATHR1c)
   L-alanyl-L-threonine + H2O ⇌ L-alanine + L-threonine  (cytosol)
   Genes: 428126.7.peg.1444 or 428126.7.peg.2288 or 428126.7.peg.92

8. Hydrolysis of L-methionyl-L-alanine (METALA1c)
   H2O + L-methionyl-L-alanine ⇌ L-alanine + L-methionine  (cytosol)
   Genes: 428126.7.peg.1444 or 428126.7.peg.2288 or 428126.7.peg.92

9. Hydrolysis of Glycyl-L-methionine (GLYMET1c)
   Glycyl-L-methionine + H2O ⇌ Glycine + L-methionine  (cytosol)
   Genes: 428126.7.peg.1444 or 428126.7.peg.2288 or 428126.7.peg.92

10. Hydrolysis of Glycyl-L-asparagine (GLYASN1c)
   Glycyl-L-asparagine + H2O ⇌ L-asparagine + Glycine  (cytosol)
   Genes: 428126.7.peg.1444 or 428126.7.peg.2288 or 428126.7.peg.92

11. Hydrolysis of Glycyl-L-aspartate (GLYASP1c)
   Glycyl-L-aspartate + H2O ⇌ L-aspartate(1-) + Glycine  (cytosol)
   Genes: 428126.7.peg.1444 or 428126.7.peg.2288 or 428126.7.peg.92

12. Hydrolysis of Glycyl-L-glutamine (GLYGLN1c)
   Glycyl-L-glutamine + H2O ⇌ L-glutamine + Glycine  (cytosol)
   Genes: 428126.7.peg.1444 or 428126.7.peg.2288 or 428126.7.peg.92

13. Hydrolysis of Glycyl-L-glutamate (GLYGLU1c)
   Glycyl-L-glutamate + H2O ⇌ L-glutamate(1-) + Glycine  (cytosol)
   Genes: 428126.7.peg.1444 or 428126.7.peg.2288 or 428126.7.peg.92

14. Hydrolysis of Glycylleucine (GLYLEUHYDROc), EC 3.4.11.2
   Glycylleucine + H2O ⇌ Glycine + L-leucine  (cytosol)
   Genes: 428126.7.peg.1444 or 428126.7.peg.2288 or 428126.7.peg.92

15. Hydrolysis of Glycylphenylalanine (GLYPHEHYc), EC 3.4.11.2, 3.4.13
   Glycylphenylalanine + H2O ⇌ Glycine + L-phenylalanine  (cytosol)
   Genes: 428126.7.peg.1444 or 428126.7.peg.2288 or 428126.7.peg.92

16. Hydrolysis of Prolylglycine (GLYPROPRO1c), EC 3.4.13.18
   Glycylproline + H2O ⇌ Glycine + L-proline  (cytosol)
   Genes: 428126.7.peg.1444 or 428126.7.peg.2288 or 428126.7.peg.92

17. Hydrolysis of Glycyl-L-tyrosine (GLYTYR1c)
   Glycyl-L-tyrosine + H2O ⇌ Glycine + L-tyrosine  (cytosol)
   Genes: 428126.7.peg.1444 or 428126.7.peg.2288 or 428126.7.peg.92

18. Gly-Cys aminopeptidase (AMPTASEGC)
   Gly-Cys + H2O → L-cysteine + Glycine  (cytosol)
   Genes: 428126.7.peg.1444 or 428126.7.peg.2288 or 428126.7.peg.92

Genes: 428126.7.peg.1444, 428126.7.peg.2288, 428126.7.peg.92